Inositol phosphate metabolism in Bacteroidales bacterium CIM:MAG 858 (metagenomic species pangenome msp_0593)
Subsystem of Gut microbiome atlas model msp_0593, a genome-scale metabolic model of Bacteroidales bacterium CIM:MAG 858 (metagenomic species pangenome msp_0593). It holds 4 reactions.
The model file names no subsystems; reactions are grouped by the subsystem or pathway that their identifiers have in BiGG, VMH, KEGG or MetaCyc, so a group may be only a fragment of its pathway.

reaction | equation | compartment | EC | gene rule | PMID
rxn00881: myo-Inositol 1-phosphate phosphahydrolase | H2O + Inositol 1-phosphate => Phosphate + H+ + L-Inositol | cytosol | 3.1.3.25 | - | -
rxn00882: myo-Inositol 4-phosphate phosphahydrolase | H2O + Inositol 4-phosphate => Phosphate + H+ + L-Inositol | cytosol | 3.1.3.25 | - | -
rxn02461: D-myo-Inositol 1,3,4,5-tetrakisphosphate 3-phosphohydrolase | H2O + Inositol 1,3,4,5-tetrakisphosphate => Phosphate + H+ + Ins(1,4,5)P3 | cytosol | 3.1.3.62 | - | -
rxn06365: ATP:1-Phosphatidyl-1D-myo-inositol 4-phosphotransferase | ATP + 1-Phosphatidyl-myo-inositol => ADP + Phosphatidylinositol 4-phosphate | cytosol | 2.7.1.67 | - | -